One subsystem of metaCycRxns (SysBioChalmers/RAVEN), a genome-scale metabolic model of an organism or community that the file does not name: 5 reactions.

reaction | equation | compartment | EC | gene rule | PMID
S-sulfanylglutathione:oxygen oxidoreductase | S-Sulfanylglutathione + O2 → (2S)-2-azaniumyl-5-{[(2R)-1-[(carboxylatomethyl)amino]-1-oxo-3-(sulfinatosulfanyl)propan-2-yl]amino}-5-oxopentanoate + H+ | several | - | - | -
RXN-16574 | (2S)-2-azaniumyl-5-{[(2R)-1-[(carboxylatomethyl)amino]-1-oxo-3-(sulfinatosulfanyl)propan-2-yl]amino}-5-oxopentanoate + H2O → GSH + H+ + Sulfite | several | - | - | -
RXN-19036 | ETR-Quinones + GSH + H2S → S-Sulfanylglutathione + ETR-Quinols | several | 1.8.5.8 | - | -
RXN-19040 | S-Sulfanylglutathione + H+ + Sulfite → GSH + H2S2O3 | several | 2.8.1.1 | - | -
Sulfite:oxygen oxidoreductase | O2 + Sulfite + H2O → H2O2 + Sulfate | several | 1.8.3.1 | - | -

Subsystem: sulfide oxidation IV (metazoa)